One subsystem of Path2Models BMID000000141050, a genome-scale metabolic model of Clostridium kluyveri (strain NBRC 12016): 8 reactions and 16 genes.
The model assigns no subsystems; reactions are grouped by the KEGG pathway of their KEGG reaction, so a group may be only a fragment of its pathway. Arrows are two-way because the pipeline did not curate directions.

1. Butanoyl-CoA:oxygen 2-oxidoreductase, EC 1.3.3.6, 1.3.8.1, 1.3.8.7, 1.3.99.-, 1.3.99.2, 1.3.99.3
   H(+) + crotonoyl-CoA(4-) + FADH2 <=> H(+) + butanoyl-CoA + FAD  (intracellular)
   Genes: CKR_0400

2. butanoyl-CoA:acetyl-CoA C-butanoyltransferase, EC 2.3.1.155, 2.3.1.16, 2.3.1.9
   CoA + 3-oxohexanoyl-CoA <=> acetyl-CoA(4-) + butanoyl-CoA  (intracellular)
   Genes: CKR_3261 or CKR_3262 or CKR_3263

3. Acetyl-CoA:acetyl-CoA C-acetyltransferase, EC 2.3.1.16, 2.3.1.9
   CoA + acetoacetyl-CoA(4-) <=> 2 acetyl-CoA(4-)  (intracellular)
   Genes: CKR_3261 or CKR_3262 or CKR_3263

4. Hexanoyl-CoA:(acceptor) 2,3-oxidoreductase, EC 1.3.3.6, 1.3.8.1, 1.3.8.7, 1.3.8.8, 1.3.99.-, 1.3.99.13, 1.3.99.2, 1.3.99.3
   H(+) + FADH2 + trans-hex-2-enoyl-CoA <=> H(+) + hexanoyl-CoA + FAD  (intracellular)
   Genes: CKR_0400

5. (S)-3-Hydroxybutanoyl-CoA hydro-lyase, EC 4.2.1.-, 4.2.1.116, 4.2.1.17, 4.2.1.55
   H2O + crotonoyl-CoA(4-) <=> (S)-3-hydroxybutanoyl-CoA(4-)  (intracellular)
   Genes: CKR_0399 or MetaCyc_GJNQ_432_MONOMER

6. (S)-3-Hydroxybutanoyl-CoA:NAD+ oxidoreductase, EC 1.1.1.157, 1.1.1.211, 1.1.1.35
   H(+) + NADH(2-) + acetoacetyl-CoA(4-) <=> (S)-3-hydroxybutanoyl-CoA(4-) + NAD(+)  (intracellular)
   Genes: CKR_0403 or CKR_2486

7. primary_alcohol:NAD+ oxidoreductase, EC 1.1.1.1, 1.1.1.71
   H(+) + NADH(2-) + aldehyde <=> NAD(+) + a primary alcohol  (intracellular)
   Genes: CKR_0970 or CKR_1499 or CKR_2631 or CKR_2650 or CKR_2663 or CKR_3030 or MetaCyc_GJNQ_1544_MONOMER

8. Aldehyde:NAD+ oxidoreductase, EC 1.2.1.3, 1.2.1.5
   H2O + aldehyde + NAD(+) <=> 2 H(+) + NADH(2-) + fatty acid anion  (intracellular)
   Genes: CKR_1943

Subsystem: Fatty acid degradation